One subsystem of SRR9220613.asm1 (Gibbons-Lab/2021_microbiome_course_data), a genome-scale metabolic model of an organism or community that the file does not name: 401 reactions and 337 genes (part 3 of 3).
The model file names no subsystems; reactions are grouped by the subsystem or pathway that their identifiers have in BiGG, VMH, KEGG or MetaCyc, so a group may be only a fragment of its pathway.

268. Phosphatidylglycerophosphate transport via ABC system (n-C16:0, periplasm)
   ATP [cytosol] + H2O [cytosol] + Phosphatidylglycerophosphate (dihexadecanoyl, n-C16:0) [cytosol] → ADP [cytosol] + H+ [cytosol] + Phosphatidylglycerophosphate (dihexadecanoyl, n-C16:0) [periplasm] + Phosphate [cytosol]
   Genes: k141_39_502

269. Phosphatidylglycerophosphate transport via ABC system (n-C16:1, periplasm)
   ATP [cytosol] + H2O [cytosol] + Phosphatidylglycerophosphate (dihexadec-9-enoyl, n-C16:1) [cytosol] → ADP [cytosol] + H+ [cytosol] + Phosphatidylglycerophosphate (dihexadec-9-enoyl, n-C16:1) [periplasm] + Phosphate [cytosol]
   Genes: k141_39_502

270. Phosphatidylglycerophosphate transport via ABC system (n-C18:0, periplasm)
   ATP [cytosol] + H2O [cytosol] + Phosphatidylglycerophosphate (dioctadecanoyl, n-C18:0) [cytosol] → ADP [cytosol] + H+ [cytosol] + Phosphatidylglycerophosphate (dioctadecanoyl, n-C18:0) [periplasm] + Phosphate [cytosol]
   Genes: k141_39_502

271. Phosphatidylglycerophosphate transport via ABC system (n-C18:1, periplasm)
   ATP [cytosol] + H2O [cytosol] + Phosphatidylglycerophosphate (dioctadec-11-enoyl, n-C18:1) [cytosol] → ADP [cytosol] + H+ [cytosol] + Phosphatidylglycerophosphate (dioctadec-11-enoyl, n-C18:1) [periplasm] + Phosphate [cytosol]
   Genes: k141_39_502

272. Phosphate transport in via three Na+ symporter (periplasm)
   3 Sodium [periplasm] + Phosphate [periplasm] → 3 Sodium [cytosol] + Phosphate [cytosol]
   Genes: k141_30_8

273. Pantothenate sodium symporter (periplasm)
   Sodium [periplasm] + (R)-Pantothenate [periplasm] → Sodium [cytosol] + (R)-Pantothenate [cytosol]
   Genes: k141_22_15

274. Propanal transport via channel (periplasm)
   Propanal [cytosol] ⇌ Propanal [periplasm]

275. H+/Propionate symporter (periplasm)
   H+ [periplasm] + Propionate (n-C3:0) [periplasm] → H+ [cytosol] + Propionate (n-C3:0) [cytosol]
   Genes: k141_30_84

276. Na+/Propionate symporter (periplasm)
   Sodium [periplasm] + Propionate (n-C3:0) [periplasm] → Sodium [cytosol] + Propionate (n-C3:0) [cytosol]
   Genes: k141_30_84 or k141_39_389

277. 3-phenylpropionate transport via proton symport, reversible (periplasm)
   H+ [periplasm] + Phenylpropanoate [periplasm] → H+ [cytosol] + Phenylpropanoate [cytosol]
   Genes: k141_21_40

278. L-Prolinylglycine (Pro-Gly) transport via ABC system (periplasm)
   ATP [cytosol] + H2O [cytosol] + L-Prolinylglycine [periplasm] → ADP [cytosol] + H+ [cytosol] + Phosphate [cytosol] + L-Prolinylglycine [cytosol]
   Genes: k141_36_188 and k141_36_189 and k141_36_190 and k141_36_191 and k141_36_192

279. L-proline transport via ABC system (periplasm)
   ATP [cytosol] + H2O [cytosol] + L-Proline [periplasm] → ADP [cytosol] + H+ [cytosol] + Phosphate [cytosol] + L-Proline [cytosol]
   Genes: k141_31_76 or (k141_31_76 and k141_31_77 and k141_31_78) or (k141_39_4 and k141_39_5 and k141_39_7) or (k141_39_5 and k141_39_6 and k141_39_7) or (k141_14_22 and k141_36_104 and k141_36_105 and k141_36_106) or (k141_22_1 and k141_22_2 and k141_22_3 and k141_22_4)

280. L-proline reversible transport via proton symport (periplasm)
   H+ [periplasm] + L-Proline [periplasm] → H+ [cytosol] + L-Proline [cytosol]
   Genes: k141_16_146 or k141_22_335 or k141_30_118

281. Na+/Proline-L symporter (periplasm)
   Sodium [periplasm] + L-Proline [periplasm] → Sodium [cytosol] + L-Proline [cytosol]
   Genes: k141_39_389

282. Pseudouridine transport via permease
   Pseudouridine [periplasm] → Pseudouridine [cytosol]
   Genes: k141_21_408

283. Putrescine transport via ABC system (periplasm), EC 3.6.3.31
   ATP [cytosol] + H2O [cytosol] + Putrescine [periplasm] → ADP [cytosol] + H+ [cytosol] + Phosphate [cytosol] + Putrescine [cytosol]
   Genes: k141_18_28 or (k141_16_42 and k141_39_290) or (k141_18_28 and k141_18_29) or (k141_18_26 and k141_18_28 and k141_18_29) or (k141_16_41 and k141_16_42 and k141_16_43 and k141_16_44) or (k141_18_26 and k141_18_27 and k141_18_28 and k141_18_29) or (k141_39_290 and k141_39_291 and k141_39_292 and k141_39_293)

284. Putrescine/ornithine antiporter (periplasm)
   Ornithine [cytosol] + Putrescine [periplasm] ⇌ Ornithine [periplasm] + Putrescine [cytosol]
   Genes: k141_9_2

285. Arginine/ornithine antiporter (periplasm)
   L-Arginine [periplasm] + Ornithine [cytosol] ⇌ L-Arginine [cytosol] + Ornithine [periplasm]
   Genes: k141_30_296 or k141_39_22

286. Arginine/agmatine antiport (periplasm)
   Agmatine [cytosol] + L-Arginine [periplasm] ⇌ Agmatine [periplasm] + L-Arginine [cytosol]
   Genes: k141_30_123

287. L-arginine transport out via proton antiport (cytoplasm to periplasm)
   L-Arginine [cytosol] + H+ [periplasm] → L-Arginine [periplasm] + H+ [cytosol]
   Genes: k141_22_314

288. L-arginine transport via ABC system (periplasm), EC 3.6.3.21
   L-Arginine [periplasm] + ATP [cytosol] + H2O [cytosol] → ADP [cytosol] + L-Arginine [cytosol] + H+ [cytosol] + Phosphate [cytosol]
   Genes: (k141_18_487 and k141_21_208) or (k141_21_269 and k141_21_270 and k141_21_271) or (k141_16_34 and k141_16_35 and k141_16_36 and k141_16_37) or (k141_21_267 and k141_21_269 and k141_21_270 and k141_21_271) or (k141_22_1 and k141_22_2 and k141_22_3 and k141_22_4) or (k141_16_34 and k141_16_35 and k141_16_36 and k141_16_37 and k141_16_38)

289. L lysine transport in via proton symport  periplasm
   L-Arginine [periplasm] + H+ [periplasm] → L-Arginine [cytosol] + H+ [cytosol]
   Genes: k141_21_413

290. Ornithine transport via ABC system (periplasm), EC 3.6.3.21
   ATP [cytosol] + H2O [cytosol] + Ornithine [periplasm] → ADP [cytosol] + H+ [cytosol] + Ornithine [cytosol] + Phosphate [cytosol]
   Genes: (k141_21_269 and k141_21_270 and k141_21_271) or (k141_16_36 and k141_16_38 and k141_21_270 and k141_21_271) or (k141_21_267 and k141_21_269 and k141_21_270 and k141_21_271)

291. Putrescine transport in via proton symport
   H+ [periplasm] + Putrescine [periplasm] → H+ [cytosol] + Putrescine [cytosol]
   Genes: k141_21_523 or k141_9_2

292. Pyridoxamine import
   Pyridoxamine [periplasm] → Pyridoxamine [cytosol]

293. Pyridoxine import
   Pyridoxine [periplasm] → Pyridoxine [cytosol]

294. Pyridoxal import
   Pyridoxal [periplasm] → Pyridoxal [cytosol]

295. Pyruvate reversible transport via proton symport (periplasm)
   H+ [periplasm] + Pyruvate [periplasm] → H+ [cytosol] + Pyruvate [cytosol]
   Genes: k141_30_84

296. Pyruvate transport via sodium symport
   Sodium [periplasm] + Pyruvate [periplasm] → Sodium [cytosol] + Pyruvate [cytosol]
   Genes: k141_30_84

297. P methyltoluene passive diffusion
   P-methyltoluene [periplasm] → P-methyltoluene [cytosol]

298. Quinateproton symport transport
   H+ [periplasm] + Quinate [periplasm] → H+ [cytosol] + Quinate [cytosol]
   Genes: k141_14_10

299. D-ribose transport via ABC system (periplasm), EC 3.6.3.17
   ATP [cytosol] + H2O [cytosol] + D-Ribose [periplasm] → ADP [cytosol] + H+ [cytosol] + Phosphate [cytosol] + D-Ribose [cytosol]
   Genes: k141_30_597 or (k141_16_319 and k141_30_598 and k141_36_455) or (k141_21_421 and k141_36_454 and k141_36_455) or (k141_30_262 and k141_30_263 and k141_30_264) or (k141_30_262 and k141_30_264 and k141_30_265) or (k141_16_321 and k141_36_452 and k141_36_453 and k141_36_454) or (k141_30_262 and k141_30_263 and k141_30_264 and k141_30_265) or (k141_36_452 and k141_36_453 and k141_36_454 and k141_36_455)

300. L-rhamnose transport via proton symport (periplasm)
   H+ [periplasm] + L-Rhamnose [periplasm] → H+ [cytosol] + L-Rhamnose [cytosol]
   Genes: k141_23_75

301. Salmochelin S4 transport via ABC system periplasm
   ATP [cytosol] + H2O [cytosol] + Salmochelin-S4 [cytosol] → ADP [cytosol] + H+ [cytosol] + Phosphate [cytosol] + Salmochelin-S4 [periplasm]
   Genes: k141_39_502

302. Salmochelin SX facilitated transport periplasm
   Salmochelin-SX [periplasm] ⇌ Salmochelin-SX [cytosol]

303. Shikimate transport in via proton symport (periplasm)
   H+ [periplasm] + Shikimate [periplasm] → H+ [cytosol] + Shikimate [cytosol]
   Genes: k141_14_10 or k141_18_532

304. Sulfite transport via ABC system (periplasm)
   ATP [cytosol] + H2O [cytosol] + Sulfite [periplasm] → ADP [cytosol] + H+ [cytosol] + Phosphate [cytosol] + Sulfite [cytosol]
   Genes: k141_21_147 and k141_21_148 and k141_21_149 and k141_23_65

305. Sulfate transport via sodium symport
   Sodium [periplasm] + Sulfate [periplasm] → Sodium [cytosol] + Sulfate [cytosol]
   Genes: k141_21_286

306. Sulfoacetate transport via ABC system (periplasm)
   ATP [cytosol] + H2O [cytosol] + Sulfoacetate [periplasm] → ADP [cytosol] + H+ [cytosol] + Phosphate [cytosol] + Sulfoacetate [cytosol]
   Genes: k141_16_113 or k141_39_480 or (k141_16_113 and k141_16_114) or (k141_39_480 and k141_39_483) or (k141_16_112 and k141_16_113 and k141_16_114) or (k141_39_480 and k141_39_482 and k141_39_483)

307. D-tartrate transport via proton symport (3 H) (periplasm)
   3 H+ [periplasm] + D-tartrate [periplasm] → 3 H+ [cytosol] + D-tartrate [cytosol]
   Genes: k141_30_129

308. Taurine transport via ABC system (periplasm), EC 3.6.3.36
   ATP [cytosol] + H2O [cytosol] + Taurine [periplasm] → ADP [cytosol] + H+ [cytosol] + Phosphate [cytosol] + Taurine [cytosol]
   Genes: k141_16_113 or (k141_16_113 and k141_16_114) or (k141_16_112 and k141_16_113 and k141_16_114) or (k141_39_480 and k141_39_482 and k141_39_483)

309. Thiocyanate transport via diffusion  periplasm to periplasm
   Thiocyanate [periplasm] ⇌ Thiocyanate [cytosol]
   Genes: none (spontaneous)

310. Thymidine transport in via proton symport (periplasm)
   H+ [periplasm] + Thymidine [periplasm] → H+ [cytosol] + Thymidine [cytosol]
   Genes: k141_21_181 or k141_22_271

311. Thiamine transport via ABC system (periplasm)
   ATP [cytosol] + H2O [cytosol] + Thiamin [periplasm] → ADP [cytosol] + H+ [cytosol] + Phosphate [cytosol] + Thiamin [cytosol]
   Genes: k141_22_394 and k141_22_395 and k141_22_396

312. Thymine transport out via proton antiport  periplasm
   H+ [periplasm] + Thymine [periplasm] → H+ [cytosol] + Thymine [cytosol]

313. Trinitrotoluene transport via diffusion  periplasm to cytosol  irreversible
   2 4 6 Trinitrotoluene [periplasm] → 2 4 6 Trinitrotoluene [cytosol]

314. Tetracycline transport
   H+ [periplasm] + Tetracycline [periplasm] → H+ [cytosol] + Tetracycline [cytosol]

315. Uric acid transporter
   H+ [periplasm] + Urate [periplasm] → H+ [cytosol] + Urate [cytosol]
   Genes: k141_30_461

316. Uracil transport in via proton symport (periplasm)
   H+ [periplasm] + Uracil [periplasm] → H+ [cytosol] + Uracil [cytosol]
   Genes: k141_21_88 or k141_30_461 or k141_36_292

317. Urea transport via facilitate diffusion (periplasm)
   Urea [periplasm] ⇌ Urea [cytosol]
   Genes: k141_23_50

318. Uridine transport in via proton symport (periplasm)
   H+ [periplasm] + Uridine [periplasm] → H+ [cytosol] + Uridine [cytosol]
   Genes: k141_21_181 or k141_22_271

319. Xanthine transport in via proton symport (periplasm)
   H+ [periplasm] + Xanthine [periplasm] → H+ [cytosol] + Xanthine [cytosol]
   Genes: k141_21_88 or k141_30_461 or k141_30_464 or k141_36_292

320. Xanthosine transport via proton symport (periplasm)
   H+ [periplasm] + Xanthosine [periplasm] → H+ [cytosol] + Xanthosine [cytosol]
   Genes: k141_21_167

321. L-xylulose transport in via proton symport (periplasm)
   H+ [periplasm] + L-Xylulose [periplasm] → H+ [cytosol] + L-Xylulose [cytosol]
   Genes: k141_30_291 or (k141_30_291 and k141_30_394)

322. D-xylose transport via ABC system (periplasm)
   ATP [cytosol] + H2O [cytosol] + D-Xylose [periplasm] → ADP [cytosol] + H+ [cytosol] + Phosphate [cytosol] + D-Xylose [cytosol]
   Genes: k141_36_217 and k141_36_218 and k141_36_219

323. D-xylose transport in via proton symport (periplasm)
   H+ [periplasm] + D-Xylose [periplasm] → H+ [cytosol] + D-Xylose [cytosol]
   Genes: k141_21_37 or k141_22_439

324. 4-hydroxybenzoate transport out via antiporter
   4-Hydroxybenzoate [cytosol] + H+ [periplasm] → 4-Hydroxybenzoate [periplasm] + H+ [cytosol]
   Genes: k141_22_34 and k141_22_35

325. UHBZ1t LPAREN pp RPAREN
   4-Hydroxybenzoate [periplasm] + H+ [periplasm] → 4-Hydroxybenzoate [cytosol] + H+ [cytosol]
   Genes: k141_36_206

326. Autoinducer-2 ABC transporter
   ATP [cytosol] + H2O [cytosol] + (2R,4S)-2-methyl-2,3,3,4-tetrahydroxytetrahydrofuran [periplasm] → ADP [cytosol] + H+ [cytosol] + (2R,4S)-2-methyl-2,3,3,4-tetrahydroxytetrahydrofuran [cytosol] + Phosphate [cytosol]
   Genes: k141_30_350 and k141_30_351 and k141_30_352 and k141_30_353

327. Quorum signal AI-2 exporter
   (2R,4S)-2-methyl-2,3,3,4-tetrahydroxytetrahydrofuran [cytosol] → (2R,4S)-2-methyl-2,3,3,4-tetrahydroxytetrahydrofuran [periplasm]
   Genes: k141_39_18

328. L-alanine transport via ABC system (periplasm)
   L-Alanine [periplasm] + ATP [cytosol] + H2O [cytosol] → ADP [cytosol] + L-Alanine [cytosol] + H+ [cytosol] + Phosphate [cytosol]
   Genes: (k141_14_22 and k141_36_104 and k141_36_105 and k141_36_106) or (k141_36_104 and k141_36_105 and k141_36_106 and k141_36_107 and k141_36_110)

329. L-alanine export via facilited diffusion
   L-Alanine [cytosol] → L-Alanine [periplasm]
   Genes: k141_31_67

330. L-alanine transport in via proton symport (periplasm)
   L-Alanine [periplasm] + H+ [periplasm] → L-Alanine [cytosol] + H+ [cytosol]
   Genes: k141_12_94 or k141_27_39 or k141_30_242

331. L-alanine transport in via sodium symport (periplasm)
   L-Alanine [periplasm] + Sodium [periplasm] → L-Alanine [cytosol] + Sodium [cytosol]
   Genes: k141_22_332

332. L-arabinose transport via ABC system (periplasm), EC 3.6.3.17
   L-Arabinose [periplasm] + ATP [cytosol] + H2O [cytosol] → ADP [cytosol] + L-Arabinose [cytosol] + H+ [cytosol] + Phosphate [cytosol]
   Genes: k141_18_459 and k141_18_460 and k141_18_461

333. L-arabinose transport via proton antiport (periplasm)
   L-Arabinose [cytosol] + H+ [periplasm] → L-Arabinose [periplasm] + H+ [cytosol]
   Genes: k141_14_33

334. L-arabinose transport via proton symport (periplasm)
   L-Arabinose [periplasm] + H+ [periplasm] → L-Arabinose [cytosol] + H+ [cytosol]
   Genes: k141_22_292

335. Lysine/Cadaverine antiporter (periplasm)
   1,5-Diaminopentane [cytosol] + H+ [periplasm] + L-Lysine [periplasm] → 1,5-Diaminopentane [periplasm] + H+ [cytosol] + L-Lysine [cytosol]
   Genes: k141_30_123

336. L-lysine transport out via proton antiport (cytoplasm to periplasm)
   H+ [periplasm] + L-Lysine [cytosol] → H+ [cytosol] + L-Lysine [periplasm]
   Genes: k141_16_23 or k141_18_477 or k141_22_314

337. L-lysine transport via ABC system (periplasm), EC 3.6.3.21
   ATP [cytosol] + H2O [cytosol] + L-Lysine [periplasm] → ADP [cytosol] + H+ [cytosol] + L-Lysine [cytosol] + Phosphate [cytosol]
   Genes: (k141_18_487 and k141_21_208) or (k141_21_269 and k141_21_270 and k141_21_271) or (k141_16_36 and k141_16_38 and k141_21_270 and k141_21_271) or (k141_16_37 and k141_21_267 and k141_21_269 and k141_22_1) or (k141_21_267 and k141_21_269 and k141_21_270 and k141_21_271)

338. L-lysine transport in via proton symport (periplasm)
   H+ [periplasm] + L-Lysine [periplasm] → H+ [cytosol] + L-Lysine [cytosol]
   Genes: k141_21_413

339. Cadmium (Cd+2) transport out via proton antiport (periplasm)
   Cadmium [cytosol] + H+ [periplasm] + Potassium [periplasm] → Cadmium [periplasm] + H+ [cytosol] + Potassium [cytosol]
   Genes: k141_16_287 or k141_9_68 or (k141_16_286 and k141_16_287) or (k141_16_287 and k141_23_67) or (k141_16_286 and k141_16_287 and k141_23_67)

340. Ammonium transport out via K+ antiport (periplasm)
   Potassium [cytosol] + Ammonium [periplasm] → Potassium [periplasm] + Ammonium [cytosol]
   Genes: k141_16_213

341. Cobalt transport out via proton antiporter (periplasm)
   Co2+ [cytosol] + H+ [periplasm] + Potassium [periplasm] → Co2+ [periplasm] + H+ [cytosol] + Potassium [cytosol]
   Genes: k141_16_287 or k141_9_68 or (k141_16_286 and k141_16_287) or (k141_16_287 and k141_23_67) or (k141_16_286 and k141_16_287 and k141_23_67)

342. Iron(II) transport out via antiport (periplasm)
   Fe2+ [cytosol] + H+ [periplasm] + Potassium [periplasm] → Fe2+ [periplasm] + H+ [cytosol] + Potassium [cytosol]
   Genes: k141_16_287 or (k141_16_286 and k141_16_287) or (k141_16_287 and k141_23_67) or (k141_16_286 and k141_16_287 and k141_23_67)

343. Iron (II) transport via ABC system (GTP) (periplasm)
   Fe2+ [periplasm] + GTP [cytosol] + H2O [cytosol] → Fe2+ [cytosol] + GDP [cytosol] + H+ [cytosol] + Phosphate [cytosol]
   Genes: k141_36_56

344. H+/K+ gastric/non-gastric P-ATPase and ABC ATPase (periplasm), EC 3.6.3.10, 3.6.3.12
   ATP [cytosol] + H2O [cytosol] + Potassium [periplasm] → ADP [cytosol] + H+ [periplasm] + Potassium [cytosol] + Phosphate [cytosol]
   Genes: k141_9_7 and k141_9_8

345. Nickel transport out via antiport (periplasm)
   H+ [periplasm] + Potassium [periplasm] + Nickel [cytosol] → H+ [cytosol] + Potassium [cytosol] + Nickel [periplasm]
   Genes: k141_16_287 or k141_9_68 or (k141_16_286 and k141_16_287) or (k141_16_287 and k141_23_67) or (k141_16_286 and k141_16_287 and k141_23_67)

346. Zinc transport out via antiport (periplasm)
   H+ [periplasm] + Potassium [periplasm] + Zinc [cytosol] → H+ [cytosol] + Potassium [cytosol] + Zinc [periplasm]
   Genes: k141_16_287 or k141_9_68 or (k141_16_286 and k141_16_287) or (k141_16_287 and k141_23_67) or (k141_16_286 and k141_16_287 and k141_23_67)

347. D-carnitine transport via ABC system (periplasm)
   ATP [cytosol] + D-Carnitine [periplasm] + H2O [cytosol] → ADP [cytosol] + D-Carnitine [cytosol] + H+ [cytosol] + Phosphate [cytosol]
   Genes: k141_31_76 and k141_31_77 and k141_31_78

348. L-carnitine/D-carnitine antiporter (periplasm)
   D-Carnitine [cytosol] + L-Carnitine [periplasm] → D-Carnitine [periplasm] + L-Carnitine [cytosol]
   Genes: k141_22_369

349. D-carnitine outward transport (H+ antiport)
   D-Carnitine [periplasm] + H+ [periplasm] → D-Carnitine [cytosol] + H+ [cytosol]
   Genes: k141_22_335 or k141_30_118

350. Chromate transport via ABC system (periplasm)
   ATP [cytosol] + Chromate [periplasm] + H2O [cytosol] → ADP [cytosol] + Chromate [cytosol] + H+ [cytosol] + Phosphate [cytosol]
   Genes: k141_21_147 and k141_21_148 and k141_21_149 and k141_23_65

351. Chromate transport out via proton antiport (cytoplasm to periplasm)
   Chromate [cytosol] + H+ [periplasm] → Chromate [periplasm] + H+ [cytosol]

352. L-cysteine export via ABC system (cytoplasm to periplasm), EC 3.6.3.21
   ATP [cytosol] + L-Cysteine [cytosol] + H2O [cytosol] → ADP [cytosol] + L-Cysteine [periplasm] + H+ [cytosol] + Phosphate [cytosol]
   Genes: k141_16_10 and k141_16_9

353. L-cysteine uptake via ABC system (periplasm), EC 3.6.3.21
   ATP [cytosol] + L-Cysteine [periplasm] + H2O [cytosol] → ADP [cytosol] + L-Cysteine [cytosol] + H+ [cytosol] + Phosphate [cytosol]
   Genes: k141_18_486 and k141_18_487 and k141_18_489

354. L-cysteine export via facilitated transport
   L-Cysteine [cytosol] → L-Cysteine [periplasm]
   Genes: k141_14_27

355. D-arabinose transport via ABC system (periplasm)
   D Arabinose [periplasm] + ATP [cytosol] + H2O [cytosol] → ADP [cytosol] + D Arabinose [cytosol] + H+ [cytosol] + Phosphate [cytosol]
   Genes: k141_18_459 and k141_18_460 and k141_18_461

356. D-arabinose transport via proton antiport (periplasm)
   D Arabinose [cytosol] + H+ [periplasm] → D Arabinose [periplasm] + H+ [cytosol]
   Genes: k141_14_33

357. D-arabinose transport via proton symport (periplasm)
   D Arabinose [periplasm] + H+ [periplasm] → D Arabinose [cytosol] + H+ [cytosol]
   Genes: k141_22_292

358. Formate transport via proton symport (uptake only, periplasm)
   Formate [periplasm] + H+ [periplasm] → Formate [cytosol] + H+ [cytosol]
   Genes: k141_21_217 or k141_39_512

359. Formate transport via diffusion (cytoplasm to periplasm)
   Formate [cytosol] → Formate [periplasm]
   Genes: k141_39_512

360. Oxalate:Formate antiporter (periplasm)
   Formate [cytosol] + Oxalate [periplasm] ⇌ Formate [periplasm] + Oxalate [cytosol]
   Genes: k141_36_194

361. Glycine transport in via proton symport (periplasm)
   Glycine [periplasm] + H+ [periplasm] → Glycine [cytosol] + H+ [cytosol]
   Genes: k141_16_315 or k141_22_369 or k141_27_39 or k141_30_242

362. Glycine transport via facillitated diffusion
   Glycine [cytosol] ⇌ Glycine [periplasm]
   Genes: k141_23_50

363. Glycine transport in via sodium symport (periplasm)
   Glycine [periplasm] + Sodium [periplasm] → Glycine [cytosol] + Sodium [cytosol]
   Genes: k141_22_332

364. Guanosine transport in via proton symport (periplasm)
   Guanosine [periplasm] + H+ [periplasm] → Guanosine [cytosol] + H+ [cytosol]
   Genes: k141_22_271

365. Guanosine transport out via proton antiport (periplasm)
   Guanosine [cytosol] + H+ [periplasm] → Guanosine [periplasm] + H+ [cytosol]
   Genes: k141_36_378

366. Glutathione export via ABC system (cytoplasm to periplasm)
   ATP [cytosol] + Reduced glutathione [cytosol] + H2O [cytosol] → ADP [cytosol] + Reduced glutathione [periplasm] + H+ [cytosol] + Phosphate [cytosol]
   Genes: k141_16_211 or (k141_16_10 and k141_16_9)

367. Reduced glutathione via ABC system (periplasm)
   ATP [cytosol] + Reduced glutathione [periplasm] + H2O [cytosol] → ADP [cytosol] + Reduced glutathione [cytosol] + H+ [cytosol] + Phosphate [cytosol]
   Genes: k141_16_63 and k141_16_64 and k141_16_65 and k141_16_66

368. L-isoleucine transport via ABC system (periplasm)
   ATP [cytosol] + H2O [cytosol] + L-Isoleucine [periplasm] → ADP [cytosol] + H+ [cytosol] + L-Isoleucine [cytosol] + Phosphate [cytosol]
   Genes: (k141_22_1 and k141_22_2 and k141_22_3 and k141_22_4) or (k141_36_104 and k141_36_105 and k141_36_106 and k141_36_110) or (k141_36_104 and k141_36_105 and k141_36_106 and k141_36_107 and k141_36_108) or (k141_36_104 and k141_36_105 and k141_36_106 and k141_36_107 and k141_36_110)

369. L-isoleucine transport out via proton antiport (periplasm)
   H+ [periplasm] + L-Isoleucine [cytosol] → H+ [cytosol] + L-Isoleucine [periplasm]
   Genes: k141_30_191

370. L-isoleucine reversible transport via proton symport (periplasm)
   H+ [periplasm] + L-Isoleucine [periplasm] → H+ [cytosol] + L-Isoleucine [cytosol]
   Genes: k141_16_145

371. Inosine transport in via proton symport (periplasm)
   H+ [periplasm] + Inosine [periplasm] → H+ [cytosol] + Inosine [cytosol]
   Genes: k141_21_167 or k141_21_181 or k141_22_271

372. Inosine transport out via proton antiport (perisplasm)
   H+ [periplasm] + Inosine [cytosol] → H+ [cytosol] + Inosine [periplasm]
   Genes: k141_36_378

373. L-leucine transport via ABC system (periplasm)
   ATP [cytosol] + H2O [cytosol] + L-Leucine [periplasm] → ADP [cytosol] + H+ [cytosol] + L-Leucine [cytosol] + Phosphate [cytosol]
   Genes: (k141_14_22 and k141_36_104 and k141_36_105 and k141_36_106) or (k141_22_1 and k141_22_2 and k141_22_3 and k141_22_4) or (k141_36_104 and k141_36_105 and k141_36_106 and k141_36_107) or (k141_36_104 and k141_36_105 and k141_36_106 and k141_36_110) or (k141_36_104 and k141_36_105 and k141_36_106 and k141_36_107 and k141_36_108) or (k141_36_104 and k141_36_105 and k141_36_106 and k141_36_107 and k141_36_110)

374. L-leucine transport out via proton antiport (periplasm)
   H+ [periplasm] + L-Leucine [cytosol] → H+ [cytosol] + L-Leucine [periplasm]
   Genes: k141_18_289 or k141_30_191

375. L-leucine reversible transport via proton symport (periplasm)
   H+ [periplasm] + L-Leucine [periplasm] → H+ [cytosol] + L-Leucine [cytosol]
   Genes: k141_16_145

376. Melibiose transport in via symport (periplasm)
   H+ [periplasm] + Melibiose [periplasm] → H+ [cytosol] + Melibiose [cytosol]
   Genes: k141_23_128 or k141_36_299

377. Melibiose transport in via antiport (periplasm)
   H+ [periplasm] + Melibiose [cytosol] → H+ [cytosol] + Melibiose [periplasm]
   Genes: k141_14_33

378. L-methionine transport via ABC system (periplasm)
   ATP [cytosol] + H2O [cytosol] + L-Methionine [periplasm] → ADP [cytosol] + H+ [cytosol] + L-Methionine [cytosol] + Phosphate [cytosol]
   Genes: (k141_22_524 and k141_22_525) or (k141_22_523 and k141_22_524 and k141_22_525) or (k141_22_523 and k141_39_101 and k141_39_102) or (k141_39_100 and k141_39_101 and k141_39_102) or (k141_22_1 and k141_22_2 and k141_22_3 and k141_22_4)

379. L-methionine tranport out via proton antiport (periplasm)
   H+ [periplasm] + L-Methionine [cytosol] → H+ [cytosol] + L-Methionine [periplasm]
   Genes: k141_18_289 or k141_30_191

380. Manganese transport in via permease (no H+)
   Manganese [cytosol] → Manganese [periplasm]
   Genes: k141_18_308

381. Manganese (Mn+2) transport in via proton symport (periplasm)
   H+ [periplasm] + Manganese [periplasm] → H+ [cytosol] + Manganese [cytosol]
   Genes: k141_21_182 or (k141_30_661 and k141_30_662 and k141_30_663)

382. Protoheme transport via ABC system  periplasm to cytosol
   ATP [cytosol] + H2O [cytosol] + Protoheme [periplasm] → ADP [cytosol] + H+ [cytosol] + Protoheme [cytosol] + Phosphate [cytosol]
   Genes: k141_18_234 and k141_39_140

383. Protoheme transport via ABC system (periplasm), EC 3.6.3.41
   ATP [cytosol] + H2O [cytosol] + Protoheme [cytosol] → ADP [cytosol] + H+ [cytosol] + Protoheme [periplasm] + Phosphate [cytosol]
   Genes: (k141_21_372 and k141_21_373 and k141_21_374) or (k141_21_372 and k141_21_373 and k141_21_374 and k141_21_375 and k141_21_376)

384. L-phenylalanine reversible transport via proton symport (periplasm)
   H+ [periplasm] + L-Phenylalanine [periplasm] → H+ [cytosol] + L-Phenylalanine [cytosol]
   Genes: k141_14_70 or k141_16_295 or k141_22_440 or k141_36_124

385. L-phenylalanine transport out (periplasm)
   L-Phenylalanine [cytosol] → L-Phenylalanine [periplasm]
   Genes: k141_14_70

386. L-serine reversible transport via proton symport (periplasm)
   H+ [periplasm] + L-Serine [periplasm] → H+ [cytosol] + L-Serine [cytosol]
   Genes: k141_22_148 or k141_30_604

387. L-serine export via facilitated transport
   L-Serine [cytosol] → L-Serine [periplasm]
   Genes: k141_14_27

388. L-serine via sodium symport (periplasm)
   Sodium [periplasm] + L-Serine [periplasm] → Sodium [cytosol] + L-Serine [cytosol]
   Genes: k141_22_172

389. Spermidine transport via ABC system (periplasm), EC 3.6.3.31
   ATP [cytosol] + H2O [cytosol] + Spermidine [periplasm] → ADP [cytosol] + H+ [cytosol] + Phosphate [cytosol] + Spermidine [cytosol]
   Genes: (k141_16_42 and k141_39_290) or (k141_18_28 and k141_18_29) or (k141_18_26 and k141_18_28 and k141_18_29) or (k141_18_26 and k141_18_27 and k141_18_28 and k141_18_29) or (k141_39_290 and k141_39_291 and k141_39_292 and k141_39_293)

390. Spermidine transport out via proton antiport (periplasm)
   H+ [periplasm] + Spermidine [cytosol] → H+ [cytosol] + Spermidine [periplasm]
   Genes: k141_39_16 and k141_39_17

391. L-threonine transport via ABC system (periplasm)
   ATP [cytosol] + H2O [cytosol] + L-Threonine [periplasm] → ADP [cytosol] + H+ [cytosol] + Phosphate [cytosol] + L-Threonine [cytosol]
   Genes: (k141_36_104 and k141_36_105 and k141_36_106 and k141_36_107 and k141_36_108) or (k141_36_104 and k141_36_105 and k141_36_106 and k141_36_107 and k141_36_110)

392. L-threonine efflux transport via proton antiport (periplasm)
   H+ [periplasm] + L-Threonine [cytosol] → H+ [cytosol] + L-Threonine [periplasm]
   Genes: k141_16_85 or k141_27_58

393. L-threonine reversible transport via proton symport (periplasm)
   H+ [periplasm] + L-Threonine [periplasm] → H+ [cytosol] + L-Threonine [cytosol]
   Genes: k141_22_148

394. L-threonine  via sodium symport (periplasm)
   Sodium [periplasm] + L-Threonine [periplasm] → Sodium [cytosol] + L-Threonine [cytosol]
   Genes: k141_22_172

395. L-tryptophan reversible transport via proton symport (periplasm)
   H+ [periplasm] + L-Tryptophan [periplasm] → H+ [cytosol] + L-Tryptophan [cytosol]
   Genes: k141_14_70 or k141_22_105 or k141_22_440 or k141_36_124 or k141_36_423

396. L-tryptophan transport out (periplasm)
   L-Tryptophan [cytosol] → L-Tryptophan [periplasm]
   Genes: k141_14_70

397. L-tyrosine reversible transport via proton symport (periplasm)
   H+ [periplasm] + L-Tyrosine [periplasm] → H+ [cytosol] + L-Tyrosine [cytosol]
   Genes: k141_14_70 or k141_16_295 or k141_18_470 or k141_22_440 or k141_36_124

398. L-tyrosine transport out (periplasm)
   L-Tyrosine [cytosol] → L-Tyrosine [periplasm]
   Genes: k141_14_70

399. L-valine transport via ABC system (periplasm)
   ATP [cytosol] + H2O [cytosol] + L-Valine [periplasm] → ADP [cytosol] + H+ [cytosol] + Phosphate [cytosol] + L-Valine [cytosol]
   Genes: (k141_22_1 and k141_22_2 and k141_22_3 and k141_22_4) or (k141_36_104 and k141_36_105 and k141_36_106 and k141_36_110) or (k141_36_104 and k141_36_105 and k141_36_106 and k141_36_107 and k141_36_108) or (k141_36_104 and k141_36_105 and k141_36_106 and k141_36_107 and k141_36_110)

400. L-valine transport out via proton antiport (periplasm)
   H+ [periplasm] + L-Valine [cytosol] → H+ [cytosol] + L-Valine [periplasm]
   Genes: k141_30_191 or (k141_31_80 and k141_31_81)

401. L-valine reversible transport via proton symport (periplasm)
   H+ [periplasm] + L-Valine [periplasm] → H+ [cytosol] + L-Valine [cytosol]
   Genes: k141_16_145 or (k141_31_80 and k141_31_81)

Subsystem: Transport, Inner Membrane